2-Oxocarboxylic acid metabolism - Thermoanaerobacter kivui
KEGG pathway tki01210
Organism: Thermoanaerobacter kivui (Prokaryotes > Bacteria > Clostridia > Thermoanaerobacter)
The steps and any description are KEGG's general ones. This genome's genes are matched to them by orthology.
Class: Pathway map

2-Oxocarboxylic acids, also called 2-oxo acids and alpha-keto acids, are the most elementary set of metabolites that includes pyruvate (2-oxopropanoate), 2-oxobutanoate, oxaloacetate (2-oxosuccinate) and 2-oxoglutarate. This diagram illustrates the architecture of chain extension and modification reaction modules for 2-oxocarboxylic acids. The chain extension module RM001 is a tricarboxylic pathway where acetyl-CoA derived carbon is used to extend the chain length by one. The chain modification modules RM002 (including RM032) and RM033, together with a reductive amination step (RC00006 or RC00036), generate basic and branched-chain amino acids, respectively. The modification module RM030 is used in the biosynthesis of glucosinolates, a class of plant secondary metabolites, for conversion to oxime followed by addition of thio-glucose moiety. Furthermore, the chain extension from 2-oxoadipate to 2-oxosuberate is followed by coenzyme B biosynthesis in methonogenic archaea.

Valine/isoleucine biosynthesis, pyruvate => valine / 2-oxobutanoate => isoleucine (module M00019, complete in this genome):
1) Pyruvate => (S)-2-Acetolactate. (S)-2-Acetolactate + CO2 <=> 2 Pyruvate (R00226, EC 2.2.1.6). Catalysed by acetolactate synthase I/II/III large subunit: ilvB (TKV_c00200); acetolactate synthase I/III small subunit: ilvH (TKV_c00130).
2) (S)-2-Acetolactate <=> 3-Hydroxy-3-methyl-2-oxobutanoic acid (R05071, EC 1.1.1.86). Catalysed by ketol-acid reductoisomerase: ilvC (TKV_c00140).
3) 3-Hydroxy-3-methyl-2-oxobutanoic acid => (R)-2,3-Dihydroxy-3-methylbutanoate. (R)-2,3-Dihydroxy-3-methylbutanoate + NADP+ <=> 3-Hydroxy-3-methyl-2-oxobutanoic acid + NADPH + H+ (R04440, EC 1.1.1.86). Catalysed by ketol-acid reductoisomerase: ilvC.
* Alternative to steps 2-3: (S)-2-Acetolactate => (R)-2,3-Dihydroxy-3-methylbutanoate. (R)-2,3-Dihydroxy-3-methylbutanoate + NADP+ <=> (S)-2-Acetolactate + NADPH + H+ (R04439, EC 1.1.1.86). Catalysed by ketol-acid reductoisomerase: ilvC.
4) (R)-2,3-Dihydroxy-3-methylbutanoate => 3-Methyl-2-oxobutanoic acid. (R)-2,3-Dihydroxy-3-methylbutanoate <=> 3-Methyl-2-oxobutanoic acid + H2O (R04441, EC 4.2.1.9). Catalysed by dihydroxy-acid dehydratase: ilvD (TKV_c00190).
5) 3-Methyl-2-oxobutanoic acid <=> L-Valine. L-Valine + 2-Oxoglutarate <=> 3-Methyl-2-oxobutanoic acid + L-Glutamate (R01214, EC 2.6.1.42). Catalysed by branched-chain amino acid aminotransferase: ilvE (TKV_c09630).
6) New starting compound: 2-Oxobutanoate => (S)-2-Aceto-2-hydroxybutanoate. Pyruvate + 2-Oxobutanoate <=> (S)-2-Aceto-2-hydroxybutanoate + CO2 (R08648, EC 2.2.1.6). Catalysed by acetolactate synthase I/II/III large subunit: ilvB; acetolactate synthase I/III small subunit: ilvH.
7) (S)-2-Aceto-2-hydroxybutanoate <=> (R)-3-Hydroxy-3-methyl-2-oxopentanoate (R05069, EC 1.1.1.86). Catalysed by ketol-acid reductoisomerase: ilvC.
8) (R)-3-Hydroxy-3-methyl-2-oxopentanoate => (R)-2,3-Dihydroxy-3-methylpentanoate. (R)-2,3-Dihydroxy-3-methylpentanoate + NADP+ <=> (R)-3-Hydroxy-3-methyl-2-oxopentanoate + NADPH + H+ (R05068, EC 1.1.1.86). Catalysed by ketol-acid reductoisomerase: ilvC.
9) (R)-2,3-Dihydroxy-3-methylpentanoate => (S)-3-Methyl-2-oxopentanoic acid. (R)-2,3-Dihydroxy-3-methylpentanoate <=> (S)-3-Methyl-2-oxopentanoic acid + H2O (R05070, EC 4.2.1.9). Catalysed by dihydroxy-acid dehydratase: ilvD.
10) (S)-3-Methyl-2-oxopentanoic acid <=> L-Isoleucine. L-Isoleucine + 2-Oxoglutarate <=> (S)-3-Methyl-2-oxopentanoic acid + L-Glutamate (R02199, EC 2.6.1.42). Catalysed by branched-chain amino acid aminotransferase: ilvE.

Ornithine biosynthesis, glutamate => ornithine (module M00028, complete in this genome):
1) L-Glutamate => N-Acetyl-L-glutamate. Acetyl-CoA + L-Glutamate <=> CoA + N-Acetyl-L-glutamate (R00259, EC 2.3.1.1). Catalysed by glutamate N-acetyltransferase / amino-acid N-acetyltransferase: argJ (TKV_c22230).
2) N-Acetyl-L-glutamate => N-Acetyl-L-glutamate 5-phosphate. ATP + N-Acetyl-L-glutamate <=> ADP + N-Acetyl-L-glutamate 5-phosphate (R02649, EC 2.7.2.8). Catalysed by acetylglutamate kinase: argB (TKV_c22220).
3) N-Acetyl-L-glutamate 5-phosphate => N-Acetyl-L-glutamate 5-semialdehyde. N-Acetyl-L-glutamate 5-semialdehyde + Orthophosphate + NADP+ <=> N-Acetyl-L-glutamate 5-phosphate + NADPH + H+ (R03443, EC 1.2.1.38). Catalysed by N-acetyl-gamma-glutamyl-phosphate reductase: argC (TKV_c22240).
4) N-Acetyl-L-glutamate 5-semialdehyde => N-Acetylornithine. N-Acetylornithine + 2-Oxoglutarate <=> N-Acetyl-L-glutamate 5-semialdehyde + L-Glutamate (R02283, EC 2.6.1.11). Catalysed by acetylornithine/N-succinyldiaminopimelate aminotransferase: argD (TKV_c22210).
5) N-Acetylornithine => L-Ornithine. N-Acetylornithine + L-Glutamate <=> L-Ornithine + N-Acetyl-L-glutamate (R02282, EC 2.3.1.35). Catalysed by glutamate N-acetyltransferase / amino-acid N-acetyltransferase: argJ.

Leucine biosynthesis, 2-oxoisovalerate => 2-oxoisocaproate (module M00432, complete in this genome):
1) 3-Methyl-2-oxobutanoic acid + Acetyl-CoA => alpha-Isopropylmalate. alpha-Isopropylmalate + CoA <=> Acetyl-CoA + 3-Methyl-2-oxobutanoic acid + H2O (R01213, EC 2.3.3.13). Catalysed by 2-isopropylmalate synthase: leuA1 (TKV_c00150), TKV_c16820.
2) alpha-Isopropylmalate => (2R,3S)-3-Isopropylmalate. alpha-Isopropylmalate <=> 2-Isopropylmaleate + H2O (R03968, EC 4.2.1.33). Catalysed by 3-isopropylmalate/(R)-2-methylmalate dehydratase large subunit: leuC (TKV_c00160); 3-isopropylmalate/(R)-2-methylmalate dehydratase small subunit: leuD (TKV_c00170). Then: (2R,3S)-3-Isopropylmalate <=> 2-Isopropylmaleate + H2O (R04001, EC 4.2.1.33). Catalysed by 3-isopropylmalate/(R)-2-methylmalate dehydratase large subunit: leuC; 3-isopropylmalate/(R)-2-methylmalate dehydratase small subunit: leuD.
3) (2R,3S)-3-Isopropylmalate => 4-Methyl-2-oxopentanoate. (2R,3S)-3-Isopropylmalate + NAD+ <=> (2S)-2-Isopropyl-3-oxosuccinate + NADH + H+ (R04426, EC 1.1.1.85). Catalysed by 3-isopropylmalate dehydrogenase: leuB (TKV_c00180). Then: 4-Methyl-2-oxopentanoate + CO2 <=> (2S)-2-Isopropyl-3-oxosuccinate (R01652). Non-enzymatic.

Pyruvate oxidation, pyruvate => acetyl-CoA (module M00307, complete in this genome):
1) Pyruvate + Thiamin diphosphate => 2-(alpha-Hydroxyethyl)thiamine diphosphate. Pyruvate + Thiamin diphosphate <=> 2-(alpha-Hydroxyethyl)thiamine diphosphate + CO2 (R00014, EC 2.2.1.6). Catalysed by acetolactate synthase I/II/III large subunit: ilvB; acetolactate synthase I/III small subunit: ilvH.
2) 2-(alpha-Hydroxyethyl)thiamine diphosphate + Enzyme N6-(lipoyl)lysine => [Dihydrolipoyllysine-residue acetyltransferase] S-acetyldihydrolipoyllysine + Thiamin diphosphate. Reaction R03270. No gene is listed for this step.
3) [Dihydrolipoyllysine-residue acetyltransferase] S-acetyldihydrolipoyllysine => Acetyl-CoA + Enzyme N6-(dihydrolipoyl)lysine. Reaction R02569. No gene is listed for this step.
* Alternative to steps 1-3: Pyruvate => Acetyl-CoA. Pyruvate + CoA + NAD+ <=> Acetyl-CoA + CO2 + NADH + H+ (R00209, EC 1.2.1.104). Catalysed by dihydrolipoyl dehydrogenase: lpdA1 (TKV_c00900), pdhD (TKV_c15680), lpdA2 (TKV_c19870). Alternatively: 2 Reduced ferredoxin + Acetyl-CoA + CO2 + 2 H+ <=> 2 Oxidized ferredoxin + Pyruvate + CoA (R01196, EC 1.2.7.1, 1.2.7.11). Catalysed by 2-oxoglutarate/2-oxoacid ferredoxin oxidoreductase subunit alpha: TKV_c19280; 2-oxoglutarate/2-oxoacid ferredoxin oxidoreductase subunit beta: TKV_c19270; pyruvate-ferredoxin/flavodoxin oxidoreductase: nifJ1 (TKV_c04340), nifJ2 (TKV_c21450). Alternatively: Pyruvate + CoA + Oxidized flavodoxin <=> Acetyl-CoA + CO2 + Reduced flavodoxin (R10866, EC 1.2.8.1). Catalysed by pyruvate-ferredoxin/flavodoxin oxidoreductase: nifJ1, nifJ2.
4) Enzyme N6-(dihydrolipoyl)lysine => Enzyme N6-(lipoyl)lysine. Enzyme N6-(dihydrolipoyl)lysine + NAD+ <=> Enzyme N6-(lipoyl)lysine + NADH + H+ (R07618, EC 1.8.1.4). Catalysed by dihydrolipoyl dehydrogenase: lpdA1, pdhD, lpdA2.

Citrate cycle, first carbon oxidation, oxaloacetate => 2-oxoglutarate (module M00010, partly present):
1) Oxaloacetate + Acetyl-CoA => Citrate. Reaction R00351. No gene is listed for this step.
2) Citrate => Isocitrate. Citrate <=> cis-Aconitate + H2O (R01325, EC 4.2.1.3). Catalysed by aconitate hydratase: leuC2 (TKV_c04540). Then: Isocitrate <=> cis-Aconitate + H2O (R01900, EC 4.2.1.3). Catalysed by aconitate hydratase: leuC2. Alternatively: Citrate <=> Isocitrate (R01324, EC 4.2.1.3). Catalysed by aconitate hydratase: leuC2.
3) Isocitrate => 2-Oxoglutarate. Isocitrate + NADP+ <=> Oxalosuccinate + NADPH + H+ (R01899, EC 1.1.1.42). Catalysed by isocitrate dehydrogenase: icd (TKV_c03450). Then: Oxalosuccinate <=> 2-Oxoglutarate + CO2 (R00268, EC 1.1.1.42). Catalysed by isocitrate dehydrogenase: icd. Alternatively: Isocitrate + NADP+ <=> 2-Oxoglutarate + CO2 + NADPH + H+ (R00267, EC 1.1.1.42). Catalysed by isocitrate dehydrogenase: icd.

Isoleucine biosynthesis, pyruvate => 2-oxobutanoate (module M00535, partly present):
1) Pyruvate => (R)-2-Methylmalate. Reaction R07399. No gene is listed for this step.
2) (R)-2-Methylmalate => 2-Methylmaleate. (R)-2-Methylmalate <=> 2-Methylmaleate + H2O (R03896, EC 4.2.1.35). Catalysed by 3-isopropylmalate/(R)-2-methylmalate dehydratase large subunit: leuC; 3-isopropylmalate/(R)-2-methylmalate dehydratase small subunit: leuD.
3) 2-Methylmaleate => D-erythro-3-Methylmalate. 2-Methylmaleate + H2O <=> D-erythro-3-Methylmalate (R03898, EC 4.2.1.35). Catalysed by 3-isopropylmalate/(R)-2-methylmalate dehydratase large subunit: leuC; 3-isopropylmalate/(R)-2-methylmalate dehydratase small subunit: leuD.
4) D-erythro-3-Methylmalate => 2-Oxobutanoate. 2-Oxobutanoate + CO2 + NADH + H+ <=> D-erythro-3-Methylmalate + NAD+ (R00994, EC 1.1.1.85). Catalysed by 3-isopropylmalate dehydrogenase: leuB.

Further reactions:
* L-Aspartate => 4-Phospho-L-aspartate. ATP + L-Aspartate <=> ADP + 4-Phospho-L-aspartate (R00480, EC 2.7.2.4). Catalysed by aspartate kinase: dapG (TKV_c12990).
* 4-Phospho-L-aspartate => L-Aspartate 4-semialdehyde. L-Aspartate 4-semialdehyde + Orthophosphate + NADP+ <=> 4-Phospho-L-aspartate + NADPH + H+ (R02291, EC 1.2.1.11). Catalysed by aspartate-semialdehyde dehydrogenase: asd (TKV_c08580).
* Links 2-Oxoglutarate + L-Phenylalanine and L-Glutamate + Phenylpyruvate. L-Phenylalanine + 2-Oxoglutarate <=> Phenylpyruvate + L-Glutamate (R00694, EC 2.6.1.1). Catalysed by aspartate aminotransferase: TKV_c12840.
* Links 2-Oxoglutarate + L-Tyrosine and L-Glutamate + 3-(4-Hydroxyphenyl)pyruvate. L-Tyrosine + 2-Oxoglutarate <=> 3-(4-Hydroxyphenyl)pyruvate + L-Glutamate (R00734, EC 2.6.1.1). Catalysed by aspartate aminotransferase: TKV_c12840.
* 2-Oxoglutarate => Succinyl-CoA. 2 Reduced ferredoxin + Succinyl-CoA + CO2 + 2 H+ <=> 2 Oxidized ferredoxin + 2-Oxoglutarate + CoA (R01197, EC 1.2.7.11, 1.2.7.3). Catalysed by 2-oxoglutarate/2-oxoacid ferredoxin oxidoreductase subunit alpha: TKV_c19280; 2-oxoglutarate/2-oxoacid ferredoxin oxidoreductase subunit beta: TKV_c19270; 2-oxoglutarate ferredoxin oxidoreductase subunit delta: TKV_c19290; 2-oxoglutarate ferredoxin oxidoreductase subunit gamma: TKV_c19260.
* 2-Oxoglutarate => Succinyl-CoA. 2-Oxoglutarate + CoA + NAD+ <=> Succinyl-CoA + CO2 + NADH + H+ (R08549, EC 1.2.1.105). Catalysed by dihydrolipoyl dehydrogenase: lpdA1, pdhD, lpdA2.
* 2-Oxoadipate => Glutaryl-CoA. 2-Oxoadipate + CoA + NAD+ <=> Glutaryl-CoA + CO2 + NADH + H+ (R01933, EC 1.2.1.-). Catalysed by dihydrolipoyl dehydrogenase: lpdA1, pdhD, lpdA2.
* 3-Methyl-2-oxobutanoic acid => 2-Methylpropanoyl-CoA. 3-Methyl-2-oxobutanoic acid + CoA + NAD+ <=> 2-Methylpropanoyl-CoA + CO2 + NADH + H+ (R01210, EC 1.2.1.25). Catalysed by dihydrolipoyl dehydrogenase: lpdA1, pdhD, lpdA2.
* 2-Oxobutanoate <=> (S)-2-Aminobutanoate. (S)-2-Aminobutanoate + 2-Oxoglutarate <=> 2-Oxobutanoate + L-Glutamate (R10991, EC 2.6.1.42). Catalysed by branched-chain amino acid aminotransferase: ilvE.
* (S)-3-Methyl-2-oxopentanoic acid => (S)-2-Methylbutanoyl-CoA. (S)-3-Methyl-2-oxopentanoic acid + CoA + NAD+ <=> (S)-2-Methylbutanoyl-CoA + CO2 + NADH + H+ (R03171, EC 1.2.1.25). Catalysed by dihydrolipoyl dehydrogenase: lpdA1, pdhD, lpdA2.
* Oxaloacetate <=> L-Aspartate. L-Aspartate + 2-Oxoglutarate <=> Oxaloacetate + L-Glutamate (R00355, EC 2.6.1.1). Catalysed by aspartate aminotransferase: TKV_c12840.
* alpha-Isopropylmalate => (2R,3S)-3-Isopropylmalate. (2R,3S)-3-Isopropylmalate <=> alpha-Isopropylmalate (R10170, EC 4.2.1.33). Catalysed by 3-isopropylmalate/(R)-2-methylmalate dehydratase large subunit: leuC; 3-isopropylmalate/(R)-2-methylmalate dehydratase small subunit: leuD.
* (2R,3S)-3-Isopropylmalate => 4-Methyl-2-oxopentanoate. (2R,3S)-3-Isopropylmalate + NAD+ <=> 4-Methyl-2-oxopentanoate + CO2 + NADH + H+ (R10052, EC 1.1.1.85). Catalysed by 3-isopropylmalate dehydrogenase: leuB.
* 4-Methyl-2-oxopentanoate <=> L-Leucine. L-Leucine + 2-Oxoglutarate <=> 4-Methyl-2-oxopentanoate + L-Glutamate (R01090, EC 2.6.1.42). Catalysed by branched-chain amino acid aminotransferase: ilvE.
* 4-Methyl-2-oxopentanoate => 3-Methylbutanoyl-CoA. 4-Methyl-2-oxopentanoate + CoA + NAD+ <=> 3-Methylbutanoyl-CoA + CO2 + NADH + H+ (R01651, EC 1.2.1.25). Catalysed by dihydrolipoyl dehydrogenase: lpdA1, pdhD, lpdA2.
* 2-(2'-Methylthio)ethylmalic acid <=> 3-(2'-Methylthio)ethylmalic acid (R08620, EC 4.2.1.170). Catalysed by 3-isopropylmalate/(R)-2-methylmalate dehydratase large subunit: leuC.
* Links 2-Oxo-5-methylthiopentanoic acid and Homomethionine. 2-Oxo-5-methylthiopentanoic acid + L-Amino acid <=> Homomethionine + 2-Oxo acid (R08622, EC 2.6.1.-). Catalysed by branched-chain amino acid aminotransferase: ilvE.
* 2-(3'-Methylthio)propylmalic acid <=> 3-(3'-Methylthio)propylmalic acid (R08624, EC 4.2.1.170). Catalysed by 3-isopropylmalate/(R)-2-methylmalate dehydratase large subunit: leuC.
* Links 2-Oxo-6-methylthiohexanoic acid and Dihomomethionine. 2-Oxo-6-methylthiohexanoic acid + L-Amino acid <=> Dihomomethionine + 2-Oxo acid (R08626, EC 2.6.1.-). Catalysed by branched-chain amino acid aminotransferase: ilvE.
* 2-(4'-Methylthio)butylmalic acid <=> 3-(4'-Methylthio)butylmalic acid (R08628, EC 4.2.1.170). Catalysed by 3-isopropylmalate/(R)-2-methylmalate dehydratase large subunit: leuC.
* 2-(5'-Methylthio)pentylmalic acid <=> 3-(5'-Methylthio)pentylmalic acid (R08634, EC 4.2.1.170). Catalysed by 3-isopropylmalate/(R)-2-methylmalate dehydratase large subunit: leuC.
* 2-(6'-Methylthio)hexylmalic acid <=> 3-(6'-Methylthio)hexylmalic acid (R08641, EC 4.2.1.170). Catalysed by 3-isopropylmalate/(R)-2-methylmalate dehydratase large subunit: leuC.
* 2-(7'-Methylthio)heptylmalic acid <=> 3-(7'-Methylthio)heptylmalic acid (R08645, EC 4.2.1.170). Catalysed by 3-isopropylmalate/(R)-2-methylmalate dehydratase large subunit: leuC.

Modules complete in this genome:
* Valine/isoleucine biosynthesis, pyruvate => valine / 2-oxobutanoate => isoleucine (M00019)
* Ornithine biosynthesis, glutamate => ornithine (M00028)
* Leucine biosynthesis, 2-oxoisovalerate => 2-oxoisocaproate (M00432)
* Pyruvate oxidation, pyruvate => acetyl-CoA (M00307)

Related pathways:
* Citrate cycle (TCA cycle); Arginine biosynthesis; Alanine, aspartate and glutamate metabolism; Glycine, serine and threonine metabolism; Cysteine and methionine metabolism; Valine, leucine and isoleucine biosynthesis; Lysine biosynthesis; Lysine degradation; Pyruvate metabolism; Propanoate metabolism; Methane metabolism
